One subsystem of v1 (niazchebuet/mazie_CH), a genome-scale metabolic model of an organism or community that the file does not name: 46 reactions and 5 genes.
The model file names no subsystems; reactions are grouped by the subsystem or pathway that their identifiers have in BiGG, VMH, KEGG or MetaCyc, so a group may be only a fragment of its pathway.

- 2 Ferricytochrome c (mitochondrial) [mitochondria] + 4 Proton (mitochondrial) (energy metabolism) [mitochondria] + Ubiquinol (mitochondrial) [mitochondria] -> 2 Ferrocytochrome c (mitochondrial) [mitochondria] + 4 Proton (energy metabolism) [cytoplasm] + 2 H+ [mitochondria] + Ubiquinone (mitochondrial) [mitochondria]. Ubiquinol-cytochrome c reductase (EC 1.10.2.2), encoded by 325078 or 231993.
- Cdp-diacylglycerol used for cardiolipin [mitochondria] + Phosphatidylglycerol [mitochondria] -> Cardiolipin [mitochondria] + CMP [cytoplasm]. Cardiolipin synthase/CDP-diacylglycerol-glycerol-3-phosphate 3-phosphatidyltransferase, no gene assigned.
- 0.25 Cdp-diacylglycerol used for cardiolipin [mitochondria] + 0.25 Cdp-diacylglycerol used for phosphatidylcholine [cytoplasm] + 0.25 Cdp-diacylglycerol used for phosphatidylethanolamine [cytoplasm] + 0.25 Cdp-diacylglycerol used for phosphatidylserine [cytoplasm] -> CDP-diacylglycerol [cytoplasm]. Artificial reaction for TGDMIPC, no gene assigned.
- Carbon dioxide (extracellular) [extracellular] <-> CO2 [cytoplasm]. r1092, no gene assigned.
- Water (extracellular) [extracellular] <-> H2O [cytoplasm]. r1093, no gene assigned.
- Oxygen (extracellular) [extracellular] <-> Oxygen [cytoplasm]. r1094, no gene assigned.
- Hydrogen peroxide (extracellular) [extracellular] <-> Hydrogen peroxide [cytoplasm]. r1091, no gene assigned.
- Acetate (extracellular) [extracellular] <-> Acetate [cytoplasm]. r1069, no gene assigned.
- Acetate [cytoplasm] <-> Acetate (mitochondrial) [mitochondria]. r1147, no gene assigned.
- D-Lactate (extracellular) [extracellular] <-> D-Lactate [cytoplasm]. r1066, no gene assigned.
- H2O [cytoplasm] <-> Water (mitochondrial) [mitochondria]. r1150, no gene assigned.
- Oxygen [cytoplasm] <-> Oxygen (mitochondrial) [mitochondria]. r1153, no gene assigned.
- CO2 [cytoplasm] <-> CO2 [mitochondria]. r1152, no gene assigned.
- Ammonia [cytoplasm] <-> Ammonia (mitochondrial) [mitochondria]. r1151, no gene assigned.
- Orthophosphate (extracellular) [extracellular] <-> Orthophosphate [cytoplasm]. r1095, no gene assigned.
- Nitrate (extracellular) [extracellular] <-> Nitrate [cytoplasm]. nitrate transporter, no gene assigned.
- Sulfate (extracellular) [extracellular] <-> Sulfate [cytoplasm]. Sulphate permease, no gene assigned.
- alpha-D-Glucose (extracellular) [extracellular] <-> alpha-D-Glucose [cytoplasm]. r1047a, no gene assigned.
- Pyruvate (extracellular) [extracellular] <-> Pyruvate [cytoplasm]. r1131, no gene assigned.
- Pyruvate [cytoplasm] -> Pyruvate (mitochondrial) [mitochondria]. Mitochondrial pyruvate carrier, no gene assigned.
- Orthophosphate (mitochondrial) [mitochondria] <-> Orthophosphate [cytoplasm]. Phosphate carrier, no gene assigned.
- Citrate (mitochondrial) [mitochondria] + (S)-Malate [cytoplasm] -> Citrate [cytoplasm] + (S)-Malate (mitochondrial) [mitochondria]. r1169, no gene assigned.
- 2-Oxoglutarate [cytoplasm] <-> 2-Oxoglutarate (mitochondrial) [mitochondria]. r1172, no gene assigned.
- Succinate [cytoplasm] <-> Succinate (mitochondrial) [mitochondria]. r1174, no gene assigned.
- Isocitrate [cytoplasm] <-> Isocitrate (mitochondrial) [mitochondria]. r1176, no gene assigned.
- Carbamoyl phosphate [cytoplasm] <-> Carbamoyl phosphate (Mitochondrial) [mitochondria]. r1177, no gene assigned.
- Propanoate (mitochondrial) [mitochondria] <-> Propanoate [cytoplasm]. r1191, no gene assigned.
- L-Threonine (mitochondrial) [mitochondria] <-> L-Threonine [cytoplasm]. r1158, no gene assigned.
- L-Aspartate (mitochondrial) [mitochondria] <-> L-Aspartate [cytoplasm]. r1160, no gene assigned.
- L-Leucine (mitochondrial) [mitochondria] <-> L-Leucine [cytoplasm]. r1161, no gene assigned.
- L-Isoleucine (mitochondrial) [mitochondria] <-> L-Isoleucine [cytoplasm]. r1162, no gene assigned.
- L-Valine (mitochondrial) [mitochondria] <-> L-Valine [cytoplasm]. r1164, no gene assigned.
- L-Citrulline [cytoplasm] <-> L-Citrulline (mitochondrial) [mitochondria]. r1183, no gene assigned.
- Acetyl-carnitine [cytoplasm] + Carnitine [mitochondria] <-> Acetyl-carnitine [mitochondria] + Carnitine [cytoplasm]. Carnitine transport reaction, no gene assigned.
- Acetyl-carnitine [cytoplasm] + Carnitine [peroxisome] <-> Acetyl-carnitine [peroxisome] + Carnitine [cytoplasm]. Carnitine transport reaction, no gene assigned.
- 5-aminolevulinic acid [cytoplasm] <-> 5-aminolevulinic acid [mitochondria]. 5-aminolevulinic acid transport, encoded by 262318.
- CTP [cytoplasm] <-> CTP [mitochondria]. CTP transport, no gene assigned.
- Phosphatidate used for cardiolipin [cytoplasm] <-> Phosphatidate used for cardiolipin [mitochondria]. Phosphatidate transport, no gene assigned.
- L-Glutamate [cytoplasm] <-> L-Glutamate (mitochondrial) [mitochondria]. Glutamate transport, no gene assigned.
- (Z)-But-1-ene-1,2,4-tricarboxylate (mitochondrial) [mitochondria] <-> (Z)-But-1-ene-1,2,4-tricarboxylate [cytoplasm]. Homo-cis-aconitate transporter, no gene assigned.
- (R)-2-Hydroxybutane-1,2,4-tricarboxylate (mitochondrial) [mitochondria] <-> (R)-2-Hydroxybutane-1,2,4-tricarboxylate [cytoplasm]. Homo-citrate transport, no gene assigned.
- D-Fructose (extracellular) [extracellular] <-> D-Fructose [cytoplasm]. Fructose transport, encoded by 408824.
- D-Galactose (extracellular) [extracellular] <-> D-Galactose [cytoplasm]. Galactose transport, encoded by 408824.
- D-Mannose (extracellular) [extracellular] <-> D-Mannose [cytoplasm]. Mannose transport, encoded by 408824.
- NADH [cytoplasm] + Ubiquinone (mitochondrial) [mitochondria] -> NAD+ [cytoplasm] + Ubiquinol (mitochondrial) [mitochondria]. Alternative NADH-ubiquinone oxidoreductase (intermembrane space facing) (EC 1.6.5.3), encoded by 227169.
- L-Asparagine (extracellular) [extracellular] <-> L-Asparagine [cytoplasm]. r1102, no gene assigned.

Genes: 325078, 231993, 262318, 408824, 227169

Subsystem: Transport